A KEGG organism pathway
Organism: Chlamydia trachomatis L3/404/LN (Prokaryotes > Bacteria > Chlamydiota > Chlamydia)
The steps and any description are KEGG's general ones. This genome's genes are matched to them by orthology.

Genes:
* L3404_00682: 5-formyltetrahydrofolate cyclo-ligase family protein [K01934; EC 6.3.3.2]
* L3404_00643: dihydrofolate reductase [K00287; EC 1.5.1.3]
* L3404_00451: serine hydroxymethyltransferase [K00600; EC 2.1.2.1]

The pathway described above: Folate transport and metabolism - Chlamydia trachomatis L3/404/LN
KEGG pathway ctrn04981
Class: Organismal Systems > Digestive system
